Glycolysis in Pseudomonas putida KT2440
Subsystem of P.put_malonate (SBGlab/introduccion_a_FLYCOP), a genome-scale metabolic model of Pseudomonas putida KT2440. It holds 3 reactions and 5 genes.
The model file names no subsystems; reactions are grouped by the subsystem or pathway that their identifiers have in BiGG, VMH, KEGG or MetaCyc, so a group may be only a fragment of its pathway.

- 2-Dehydro-D-gluconate + ATP + 2 H+ => 6-Phospho-2-dehydro-D-gluconate + ADP in the cytosol. Dehydrogluconokinase (EC 2.7.1.13), encoded by PP_3378.
- 6-Phospho-2-dehydro-D-gluconate + NADPH <=> 6-Phospho-D-gluconate + 2 H+ + NADP+ in the cytosol. Phosphogluconate 2 dehydrogenase (EC 1.1.1.43), encoded by PP_3376.
- D-Gluconate [periplasm] + Ubiquinone-8 [cytosol] <=> 2-Dehydro-D-gluconate [periplasm] + Ubiquinol-8 [cytosol]. Gluconate 2 dehydrogenase  periplasm, encoded by PP_3382 and PP_3383 and PP_3384.

Genes: PP_3378, PP_3382, PP_3383, PP_3384, PP_3376